Lactobacillus reuteri strain KLR1001 (Tjmoutinho/Lactobacillus): Alanine, aspartate and glutamate metabolism
Organism: Limosilactobacillus reuteri
10 reactions and 12 genes.
The model file names no subsystems; reactions are grouped by the subsystem or pathway that their identifiers have in BiGG, VMH, KEGG or MetaCyc, so a group may be only a fragment of its pathway.

reaction | equation | compartment | EC | gene rule | PMID
rxn00509_c: Succinate-semialdehyde:NADP+ oxidoreductase | H2O + NADP + 4-Oxobutanoate → NADPH + Succinate + 2 H+ | cytosol | 1.2.1.16, 1.2.1.79 | 1598_._292_._peg_._1760 | -
rxn00340_c: L-Aspartate:ammonia ligase (AMP-forming) | ATP + NH3 + L-Aspartate → PPi + AMP + 2 H+ + L-Asparagine | cytosol | 6.3.1.1, 6.3.5.4 | 1598_._292_._peg_._949 | -
rxn00508_c: Succinate-semialdehyde:NAD+ oxidoreductase | H2O + NAD + 4-Oxobutanoate → NADH + Succinate + 2 H+ | cytosol | 1.2.1.16, 1.2.1.24 | 1598_._292_._peg_._1760 | -
rxn00113_c: Carbon-dioxide:ammonia ligase (ADP-forming,carbamate-phosphorylating) | H2O + 2 ATP + CO2 + NH3 ⇌ 2 ADP + Phosphate + 3 H+ + Carbamoylphosphate | cytosol | 6.3.4.16, 6.3.4.16- | 1598_._292_._peg_._1306 | -
rxn00260_c: L-Aspartate:2-oxoglutarate aminotransferase | 2-Oxoglutarate + L-Aspartate ⇌ L-Glutamate + Oxaloacetate | cytosol | 2.6.1.1 | 1598_._292_._peg_._1584 or 1598_._292_._peg_._1746 or 1598_._292_._peg_._563 | -
rxn00187_c: L-Glutamate:ammonia ligase (ADP-forming) | ATP + NH3 + L-Glutamate → ADP + Phosphate + L-Glutamine + H+ | cytosol | 6.3.1.2 | 1598_._292_._peg_._1373 | -
rxn00189_c: L-Glutamine amidohydrolase | H2O + L-Glutamine → NH3 + L-Glutamate | cytosol | 3.5.1.2, 3.5.1.38, 6.3.5.4 | 1598_._292_._peg_._1122 | -
rxn00194_c: L-glutamate 1-carboxy-lyase (4-aminobutanoate-forming) | L-Glutamate + H+ → CO2 + GABA | cytosol | 4.1.1.15 | 1598_._292_._peg_._1238 | -
rxn01434_c: L-Citrulline:L-aspartate ligase (AMP-forming) | ATP + L-Aspartate + Citrulline ⇌ PPi + AMP + 2 H+ + L-Argininosuccinate | cytosol | 6.3.4.5 | 1598_._292_._peg_._1973 or 1598_._292_._peg_._1974 | -
rxn00802_c: 2-(Nomega-L-arginino)succinate arginine-lyase (fumarate-forming) | L-Argininosuccinate ⇌ L-Arginine + Fumarate | cytosol | 4.3.2.1 | 1598_._292_._peg_._1972 | -